One subsystem of ecModel_batch (SysBioChalmers/EnzymeConstrained_humanModels), a genome-scale metabolic model of Homo sapiens: 159 reactions and 33 genes (part 1 of 2).

1. Unspecific Monooxygenase, EC 1.14.14.1
   benzo[a]pyrene + H+ + NADPH + O2 → H2O + NADP+ + Benzo[A]Pyrene-2,3-Oxide  (cytosol)

2. Microsomal Epoxide Hydrolase (No1)
   H2O [cytosol] + Benzo[A]Pyrene-2,3-Oxide [cytosol] + 5.5556e-05 prot_P34913 [extracellular] → Benzo[A]Pyrene-2,3-Diol [cytosol]
   Genes: EPHX2

3. Unspecific Monooxygenase, EC 1.14.14.1
   7,12-dimethylbenz[a]anthracene + H+ + NADPH + O2 → H2O + NADP+ + 7,12-Dimethylbenz[A]Anthracene-3,4-Oxide  (cytosol)

4. Microsomal Epoxide Hydrolase (No1)
   H2O [cytosol] + 7,12-Dimethylbenz[A]Anthracene-3,4-Oxide [cytosol] + 5.5556e-05 prot_P34913 [extracellular] → 7,12-Dimethylbenz[A]Anthracene-3,4-Diol [cytosol]
   Genes: EPHX2

5. Unspecific Monooxygenase, EC 1.14.14.1
   H+ + NADPH + O2 + 7,12-Dimethylbenz[A]Anthracene-3,4-Diol → H2O + NADP+ + 7,12-Dimethylbenz[A]Anthracene-3,4-Diol-1,2-Epoxide  (cytosol)

6. Unspecific Monooxygenase, EC 1.14.14.1
   H+ + NADPH + O2 + Dibenzo[A,L]Pyrene → H2O + NADP+ + Dibenzo[A,L]Pyrene-11,12-Epoxide  (cytosol)

7. Microsomal Epoxide Hydrolase (No1)
   H2O [cytosol] + Dibenzo[A,L]Pyrene-11,12-Epoxide [cytosol] + 5.5556e-05 prot_P34913 [extracellular] → Dibenzo[A,L]Pyrene-11,12-Diol [cytosol]
   Genes: EPHX2

8. Unspecific Monooxygenase, EC 1.14.14.1
   NADPH + O2 + Dibenzo[A,L]Pyrene-11,12-Diol → H+ + H2O + NADP+ + Dibenzo[A,L]Pyrene-11,12-Diol-13,14-Epoxide  (cytosol)

9. Unspecific Monooxygenase (arm)
   H+ + NADPH + O2 + benzo[a]pyrene → pmet_RN0020R  (endoplasmic reticulum)
   Genes: CYP3A43 or CYP2D6 or CYP3A5 or CYP2C18 or CYP2E1 or CYP2J2 or CYP19A1 or CYP1B1 or CYP2C9 or CYP2C8 or CYP1A1 or CYP1A2 or CYP4B1 or CYP3A4 or CYP3A7 or CYP2S1 or CYP4F11 or CYP4Z1 or CYP4F12 or CYP4X1 or CYP4F8 or CYP2B6 or CYP2F1 or CYP2A13 or CYP2A7 or CYP2A6 or ENSG00000272532 or ENSG00000275211 or ENSG00000280905 or ENSG00000282966 or ENSG00000283284

10. Unspecific Monooxygenase (No1)
   2.1786e-05 prot_Q9HB55 [extracellular] + pmet_RN0020R [endoplasmic reticulum] → H2O [endoplasmic reticulum] + NADP+ [endoplasmic reticulum] + Benzo[A]Pyrene-2,3-Oxide [endoplasmic reticulum]
   Genes: CYP3A43

11. Microsomal Epoxide Hydrolase (No1)
   H2O [endoplasmic reticulum] + Benzo[A]Pyrene-2,3-Oxide [endoplasmic reticulum] + 0.00020745 prot_P07099 [extracellular] → Benzo[A]Pyrene-2,3-Diol [endoplasmic reticulum]
   Genes: EPHX1

12. Unspecific Monooxygenase (No2)
   2.1786e-05 prot_P10635 [extracellular] + pmet_RN0020R [endoplasmic reticulum] → H2O [endoplasmic reticulum] + NADP+ [endoplasmic reticulum] + Benzo[A]Pyrene-2,3-Oxide [endoplasmic reticulum]
   Genes: CYP2D6

13. Unspecific Monooxygenase (No3)
   2.1786e-05 prot_P20815 [extracellular] + pmet_RN0020R [endoplasmic reticulum] → H2O [endoplasmic reticulum] + NADP+ [endoplasmic reticulum] + Benzo[A]Pyrene-2,3-Oxide [endoplasmic reticulum]
   Genes: CYP3A5

14. Unspecific Monooxygenase (No4)
   2.1786e-05 prot_P33260 [extracellular] + pmet_RN0020R [endoplasmic reticulum] → H2O [endoplasmic reticulum] + NADP+ [endoplasmic reticulum] + Benzo[A]Pyrene-2,3-Oxide [endoplasmic reticulum]
   Genes: CYP2C18

15. Unspecific Monooxygenase (No5)
   1.177e-05 prot_P05181 [extracellular] + pmet_RN0020R [endoplasmic reticulum] → H2O [endoplasmic reticulum] + NADP+ [endoplasmic reticulum] + Benzo[A]Pyrene-2,3-Oxide [endoplasmic reticulum]
   Genes: CYP2E1

16. Unspecific Monooxygenase (No6)
   2.1786e-05 prot_P51589 [extracellular] + pmet_RN0020R [endoplasmic reticulum] → H2O [endoplasmic reticulum] + NADP+ [endoplasmic reticulum] + Benzo[A]Pyrene-2,3-Oxide [endoplasmic reticulum]
   Genes: CYP2J2

17. Unspecific Monooxygenase (No7)
   5.3163e-06 prot_P11511 [extracellular] + pmet_RN0020R [endoplasmic reticulum] → H2O [endoplasmic reticulum] + NADP+ [endoplasmic reticulum] + Benzo[A]Pyrene-2,3-Oxide [endoplasmic reticulum]
   Genes: CYP19A1

18. Unspecific Monooxygenase (No8)
   2.1786e-05 prot_Q16678 [extracellular] + pmet_RN0020R [endoplasmic reticulum] → H2O [endoplasmic reticulum] + NADP+ [endoplasmic reticulum] + Benzo[A]Pyrene-2,3-Oxide [endoplasmic reticulum]
   Genes: CYP1B1

19. Unspecific Monooxygenase (No9)
   1.177e-05 prot_P11712 [extracellular] + pmet_RN0020R [endoplasmic reticulum] → H2O [endoplasmic reticulum] + NADP+ [endoplasmic reticulum] + Benzo[A]Pyrene-2,3-Oxide [endoplasmic reticulum]
   Genes: CYP2C9

20. Unspecific Monooxygenase (No10)
   2.1786e-05 prot_P10632 [extracellular] + pmet_RN0020R [endoplasmic reticulum] → H2O [endoplasmic reticulum] + NADP+ [endoplasmic reticulum] + Benzo[A]Pyrene-2,3-Oxide [endoplasmic reticulum]
   Genes: CYP2C8

21. Unspecific Monooxygenase (No11)
   2.1786e-05 prot_P04798 [extracellular] + pmet_RN0020R [endoplasmic reticulum] → H2O [endoplasmic reticulum] + NADP+ [endoplasmic reticulum] + Benzo[A]Pyrene-2,3-Oxide [endoplasmic reticulum]
   Genes: CYP1A1

22. Unspecific Monooxygenase (No12)
   2.1786e-05 prot_P05177 [extracellular] + pmet_RN0020R [endoplasmic reticulum] → H2O [endoplasmic reticulum] + NADP+ [endoplasmic reticulum] + Benzo[A]Pyrene-2,3-Oxide [endoplasmic reticulum]
   Genes: CYP1A2

23. Unspecific Monooxygenase (No13)
   2.1786e-05 prot_P13584 [extracellular] + pmet_RN0020R [endoplasmic reticulum] → H2O [endoplasmic reticulum] + NADP+ [endoplasmic reticulum] + Benzo[A]Pyrene-2,3-Oxide [endoplasmic reticulum]
   Genes: CYP4B1

24. Unspecific Monooxygenase (No14)
   2.1786e-05 prot_P08684 [extracellular] + pmet_RN0020R [endoplasmic reticulum] → H2O [endoplasmic reticulum] + NADP+ [endoplasmic reticulum] + Benzo[A]Pyrene-2,3-Oxide [endoplasmic reticulum]
   Genes: CYP3A4

25. Unspecific Monooxygenase (No15)
   2.1786e-05 prot_P24462 [extracellular] + pmet_RN0020R [endoplasmic reticulum] → H2O [endoplasmic reticulum] + NADP+ [endoplasmic reticulum] + Benzo[A]Pyrene-2,3-Oxide [endoplasmic reticulum]
   Genes: CYP3A7

26. Unspecific Monooxygenase (No16)
   2.1786e-05 prot_Q96SQ9 [extracellular] + pmet_RN0020R [endoplasmic reticulum] → H2O [endoplasmic reticulum] + NADP+ [endoplasmic reticulum] + Benzo[A]Pyrene-2,3-Oxide [endoplasmic reticulum]
   Genes: CYP2S1

27. Unspecific Monooxygenase (No17)
   0.0006065 prot_Q9HBI6 [extracellular] + pmet_RN0020R [endoplasmic reticulum] → H2O [endoplasmic reticulum] + NADP+ [endoplasmic reticulum] + Benzo[A]Pyrene-2,3-Oxide [endoplasmic reticulum]
   Genes: CYP4F11

28. Unspecific Monooxygenase (No18)
   2.1786e-05 prot_Q86W10 [extracellular] + pmet_RN0020R [endoplasmic reticulum] → H2O [endoplasmic reticulum] + NADP+ [endoplasmic reticulum] + Benzo[A]Pyrene-2,3-Oxide [endoplasmic reticulum]
   Genes: CYP4Z1

29. Unspecific Monooxygenase (No19)
   2.1786e-05 prot_Q9HCS2 [extracellular] + pmet_RN0020R [endoplasmic reticulum] → H2O [endoplasmic reticulum] + NADP+ [endoplasmic reticulum] + Benzo[A]Pyrene-2,3-Oxide [endoplasmic reticulum]
   Genes: CYP4F12

30. Unspecific Monooxygenase (No20)
   2.1786e-05 prot_Q8N118 [extracellular] + pmet_RN0020R [endoplasmic reticulum] → H2O [endoplasmic reticulum] + NADP+ [endoplasmic reticulum] + Benzo[A]Pyrene-2,3-Oxide [endoplasmic reticulum]
   Genes: CYP4X1

31. Unspecific Monooxygenase (No21)
   2.1786e-05 prot_P98187 [extracellular] + pmet_RN0020R [endoplasmic reticulum] → H2O [endoplasmic reticulum] + NADP+ [endoplasmic reticulum] + Benzo[A]Pyrene-2,3-Oxide [endoplasmic reticulum]
   Genes: CYP4F8

32. Unspecific Monooxygenase (No22)
   1.177e-05 prot_P20813 [extracellular] + pmet_RN0020R [endoplasmic reticulum] → H2O [endoplasmic reticulum] + NADP+ [endoplasmic reticulum] + Benzo[A]Pyrene-2,3-Oxide [endoplasmic reticulum]
   Genes: CYP2B6

33. Unspecific Monooxygenase (No23)
   2.1786e-05 prot_P24903 [extracellular] + pmet_RN0020R [endoplasmic reticulum] → H2O [endoplasmic reticulum] + NADP+ [endoplasmic reticulum] + Benzo[A]Pyrene-2,3-Oxide [endoplasmic reticulum]
   Genes: CYP2F1

34. Unspecific Monooxygenase (No24)
   2.1786e-05 prot_Q16696 [extracellular] + pmet_RN0020R [endoplasmic reticulum] → H2O [endoplasmic reticulum] + NADP+ [endoplasmic reticulum] + Benzo[A]Pyrene-2,3-Oxide [endoplasmic reticulum]
   Genes: CYP2A13

35. Unspecific Monooxygenase (No25)
   2.1786e-05 prot_P20853 [extracellular] + pmet_RN0020R [endoplasmic reticulum] → H2O [endoplasmic reticulum] + NADP+ [endoplasmic reticulum] + Benzo[A]Pyrene-2,3-Oxide [endoplasmic reticulum]
   Genes: CYP2A7

36. Unspecific Monooxygenase (No26)
   1.177e-05 prot_P11509 [extracellular] + pmet_RN0020R [endoplasmic reticulum] → H2O [endoplasmic reticulum] + NADP+ [endoplasmic reticulum] + Benzo[A]Pyrene-2,3-Oxide [endoplasmic reticulum]
   Genes: CYP2A6

37. Microsomal Epoxide Hydrolase (No1)
   H2O [peroxisome] + Benzo[A]Pyrene-2,3-Oxide [peroxisome] + 5.5556e-05 prot_P34913 [extracellular] → Benzo[A]Pyrene-2,3-Diol [peroxisome]
   Genes: EPHX2

38. Microsomal Epoxide Hydrolase (No1)
   benzo[a]pyrene-4,5-oxide [cytosol] + H2O [cytosol] + 5.5556e-05 prot_P34913 [extracellular] → 2 H+ [cytosol] + Benzo[A]Pyrene-4,5-Diol [cytosol]
   Genes: EPHX2

39. Microsomal Epoxide Hydrolase (No1)
   H2O [endoplasmic reticulum] + benzo[a]pyrene-4,5-oxide [endoplasmic reticulum] + 0.00020745 prot_P07099 [extracellular] → 2 H+ [endoplasmic reticulum] + Benzo[A]Pyrene-4,5-Diol [endoplasmic reticulum]
   Genes: EPHX1

40. Microsomal Epoxide Hydrolase (No1)
   H2O [peroxisome] + benzo[a]pyrene-4,5-oxide [peroxisome] + 5.5556e-05 prot_P34913 [extracellular] → 2 H+ [peroxisome] + Benzo[A]Pyrene-4,5-Diol [peroxisome]
   Genes: EPHX2

41. Microsomal Epoxide Hydrolase (No1)
   benzo[a]pyrene-9,10-oxide [cytosol] + H2O [cytosol] + 5.5556e-05 prot_P34913 [extracellular] → 2 H+ [cytosol] + Benzo[A]Pyrene-9,10-Diol [cytosol]
   Genes: EPHX2

42. Microsomal Epoxide Hydrolase (No1)
   H2O [endoplasmic reticulum] + benzo[a]pyrene-9,10-oxide [endoplasmic reticulum] + 0.00020745 prot_P07099 [extracellular] → 2 H+ [endoplasmic reticulum] + Benzo[A]Pyrene-9,10-Diol [endoplasmic reticulum]
   Genes: EPHX1

43. Microsomal Epoxide Hydrolase (No1)
   H2O [peroxisome] + benzo[a]pyrene-9,10-oxide [peroxisome] + 5.5556e-05 prot_P34913 [extracellular] → 2 H+ [peroxisome] + Benzo[A]Pyrene-9,10-Diol [peroxisome]
   Genes: EPHX2

44. Unspecific Monooxygenase (arm)
   H+ + NADPH + O2 + 7,12-dimethylbenz[a]anthracene → pmet_RN0027R  (endoplasmic reticulum)
   Genes: CYP3A43 or CYP2D6 or CYP3A5 or CYP2C18 or CYP2E1 or CYP2J2 or CYP19A1 or CYP1B1 or CYP2C9 or CYP2C8 or CYP1A1 or CYP1A2 or CYP4B1 or CYP3A4 or CYP3A7 or CYP2S1 or CYP4F11 or CYP4Z1 or CYP4F12 or CYP4X1 or CYP4F8 or CYP2B6 or CYP2F1 or CYP2A13 or CYP2A7 or CYP2A6 or ENSG00000272532 or ENSG00000275211 or ENSG00000280905 or ENSG00000282966 or ENSG00000283284

45. Unspecific Monooxygenase (No1)
   2.1786e-05 prot_Q9HB55 [extracellular] + pmet_RN0027R [endoplasmic reticulum] → H2O [endoplasmic reticulum] + NADP+ [endoplasmic reticulum] + 7,12-Dimethylbenz[A]Anthracene-3,4-Oxide [endoplasmic reticulum]
   Genes: CYP3A43

46. Microsomal Epoxide Hydrolase (No1)
   H2O [endoplasmic reticulum] + 7,12-Dimethylbenz[A]Anthracene-3,4-Oxide [endoplasmic reticulum] + 0.00020745 prot_P07099 [extracellular] → 7,12-Dimethylbenz[A]Anthracene-3,4-Diol [endoplasmic reticulum]
   Genes: EPHX1

47. Unspecific Monooxygenase (arm)
   H+ + NADPH + O2 + 7,12-Dimethylbenz[A]Anthracene-3,4-Diol → pmet_RN0029R  (endoplasmic reticulum)
   Genes: CYP3A43 or CYP2D6 or CYP3A5 or CYP2C18 or CYP2E1 or CYP2J2 or CYP19A1 or CYP1B1 or CYP2C9 or CYP2C8 or CYP1A1 or CYP1A2 or CYP4B1 or CYP3A4 or CYP3A7 or CYP2S1 or CYP4F11 or CYP4Z1 or CYP4F12 or CYP4X1 or CYP4F8 or CYP2B6 or CYP2F1 or CYP2A13 or CYP2A7 or CYP2A6 or ENSG00000272532 or ENSG00000275211 or ENSG00000280905 or ENSG00000282966 or ENSG00000283284

48. Unspecific Monooxygenase (No1)
   2.1786e-05 prot_Q9HB55 [extracellular] + pmet_RN0029R [endoplasmic reticulum] → H2O [endoplasmic reticulum] + NADP+ [endoplasmic reticulum] + 7,12-Dimethylbenz[A]Anthracene-3,4-Diol-1,2-Epoxide [endoplasmic reticulum]
   Genes: CYP3A43

49. Unspecific Monooxygenase (No2)
   2.1786e-05 prot_P10635 [extracellular] + pmet_RN0029R [endoplasmic reticulum] → H2O [endoplasmic reticulum] + NADP+ [endoplasmic reticulum] + 7,12-Dimethylbenz[A]Anthracene-3,4-Diol-1,2-Epoxide [endoplasmic reticulum]
   Genes: CYP2D6

50. Unspecific Monooxygenase (No3)
   2.1786e-05 prot_P20815 [extracellular] + pmet_RN0029R [endoplasmic reticulum] → H2O [endoplasmic reticulum] + NADP+ [endoplasmic reticulum] + 7,12-Dimethylbenz[A]Anthracene-3,4-Diol-1,2-Epoxide [endoplasmic reticulum]
   Genes: CYP3A5

51. Unspecific Monooxygenase (No4)
   2.1786e-05 prot_P33260 [extracellular] + pmet_RN0029R [endoplasmic reticulum] → H2O [endoplasmic reticulum] + NADP+ [endoplasmic reticulum] + 7,12-Dimethylbenz[A]Anthracene-3,4-Diol-1,2-Epoxide [endoplasmic reticulum]
   Genes: CYP2C18

52. Unspecific Monooxygenase (No5)
   1.177e-05 prot_P05181 [extracellular] + pmet_RN0029R [endoplasmic reticulum] → H2O [endoplasmic reticulum] + NADP+ [endoplasmic reticulum] + 7,12-Dimethylbenz[A]Anthracene-3,4-Diol-1,2-Epoxide [endoplasmic reticulum]
   Genes: CYP2E1

53. Unspecific Monooxygenase (No6)
   2.1786e-05 prot_P51589 [extracellular] + pmet_RN0029R [endoplasmic reticulum] → H2O [endoplasmic reticulum] + NADP+ [endoplasmic reticulum] + 7,12-Dimethylbenz[A]Anthracene-3,4-Diol-1,2-Epoxide [endoplasmic reticulum]
   Genes: CYP2J2

54. Unspecific Monooxygenase (No7)
   5.3163e-06 prot_P11511 [extracellular] + pmet_RN0029R [endoplasmic reticulum] → H2O [endoplasmic reticulum] + NADP+ [endoplasmic reticulum] + 7,12-Dimethylbenz[A]Anthracene-3,4-Diol-1,2-Epoxide [endoplasmic reticulum]
   Genes: CYP19A1

55. Unspecific Monooxygenase (No8)
   2.1786e-05 prot_Q16678 [extracellular] + pmet_RN0029R [endoplasmic reticulum] → H2O [endoplasmic reticulum] + NADP+ [endoplasmic reticulum] + 7,12-Dimethylbenz[A]Anthracene-3,4-Diol-1,2-Epoxide [endoplasmic reticulum]
   Genes: CYP1B1

56. Unspecific Monooxygenase (No9)
   1.177e-05 prot_P11712 [extracellular] + pmet_RN0029R [endoplasmic reticulum] → H2O [endoplasmic reticulum] + NADP+ [endoplasmic reticulum] + 7,12-Dimethylbenz[A]Anthracene-3,4-Diol-1,2-Epoxide [endoplasmic reticulum]
   Genes: CYP2C9

57. Unspecific Monooxygenase (No10)
   2.1786e-05 prot_P10632 [extracellular] + pmet_RN0029R [endoplasmic reticulum] → H2O [endoplasmic reticulum] + NADP+ [endoplasmic reticulum] + 7,12-Dimethylbenz[A]Anthracene-3,4-Diol-1,2-Epoxide [endoplasmic reticulum]
   Genes: CYP2C8

58. Unspecific Monooxygenase (No11)
   2.1786e-05 prot_P04798 [extracellular] + pmet_RN0029R [endoplasmic reticulum] → H2O [endoplasmic reticulum] + NADP+ [endoplasmic reticulum] + 7,12-Dimethylbenz[A]Anthracene-3,4-Diol-1,2-Epoxide [endoplasmic reticulum]
   Genes: CYP1A1

59. Unspecific Monooxygenase (No12)
   2.1786e-05 prot_P05177 [extracellular] + pmet_RN0029R [endoplasmic reticulum] → H2O [endoplasmic reticulum] + NADP+ [endoplasmic reticulum] + 7,12-Dimethylbenz[A]Anthracene-3,4-Diol-1,2-Epoxide [endoplasmic reticulum]
   Genes: CYP1A2

60. Unspecific Monooxygenase (No13)
   2.1786e-05 prot_P13584 [extracellular] + pmet_RN0029R [endoplasmic reticulum] → H2O [endoplasmic reticulum] + NADP+ [endoplasmic reticulum] + 7,12-Dimethylbenz[A]Anthracene-3,4-Diol-1,2-Epoxide [endoplasmic reticulum]
   Genes: CYP4B1

61. Unspecific Monooxygenase (No14)
   2.1786e-05 prot_P08684 [extracellular] + pmet_RN0029R [endoplasmic reticulum] → H2O [endoplasmic reticulum] + NADP+ [endoplasmic reticulum] + 7,12-Dimethylbenz[A]Anthracene-3,4-Diol-1,2-Epoxide [endoplasmic reticulum]
   Genes: CYP3A4

62. Unspecific Monooxygenase (No15)
   2.1786e-05 prot_P24462 [extracellular] + pmet_RN0029R [endoplasmic reticulum] → H2O [endoplasmic reticulum] + NADP+ [endoplasmic reticulum] + 7,12-Dimethylbenz[A]Anthracene-3,4-Diol-1,2-Epoxide [endoplasmic reticulum]
   Genes: CYP3A7

63. Unspecific Monooxygenase (No16)
   2.1786e-05 prot_Q96SQ9 [extracellular] + pmet_RN0029R [endoplasmic reticulum] → H2O [endoplasmic reticulum] + NADP+ [endoplasmic reticulum] + 7,12-Dimethylbenz[A]Anthracene-3,4-Diol-1,2-Epoxide [endoplasmic reticulum]
   Genes: CYP2S1

64. Unspecific Monooxygenase (No17)
   0.0006065 prot_Q9HBI6 [extracellular] + pmet_RN0029R [endoplasmic reticulum] → H2O [endoplasmic reticulum] + NADP+ [endoplasmic reticulum] + 7,12-Dimethylbenz[A]Anthracene-3,4-Diol-1,2-Epoxide [endoplasmic reticulum]
   Genes: CYP4F11

65. Unspecific Monooxygenase (No18)
   2.1786e-05 prot_Q86W10 [extracellular] + pmet_RN0029R [endoplasmic reticulum] → H2O [endoplasmic reticulum] + NADP+ [endoplasmic reticulum] + 7,12-Dimethylbenz[A]Anthracene-3,4-Diol-1,2-Epoxide [endoplasmic reticulum]
   Genes: CYP4Z1

66. Unspecific Monooxygenase (No19)
   2.1786e-05 prot_Q9HCS2 [extracellular] + pmet_RN0029R [endoplasmic reticulum] → H2O [endoplasmic reticulum] + NADP+ [endoplasmic reticulum] + 7,12-Dimethylbenz[A]Anthracene-3,4-Diol-1,2-Epoxide [endoplasmic reticulum]
   Genes: CYP4F12

67. Unspecific Monooxygenase (No20)
   2.1786e-05 prot_Q8N118 [extracellular] + pmet_RN0029R [endoplasmic reticulum] → H2O [endoplasmic reticulum] + NADP+ [endoplasmic reticulum] + 7,12-Dimethylbenz[A]Anthracene-3,4-Diol-1,2-Epoxide [endoplasmic reticulum]
   Genes: CYP4X1

68. Unspecific Monooxygenase (No21)
   2.1786e-05 prot_P98187 [extracellular] + pmet_RN0029R [endoplasmic reticulum] → H2O [endoplasmic reticulum] + NADP+ [endoplasmic reticulum] + 7,12-Dimethylbenz[A]Anthracene-3,4-Diol-1,2-Epoxide [endoplasmic reticulum]
   Genes: CYP4F8

69. Unspecific Monooxygenase (No22)
   1.177e-05 prot_P20813 [extracellular] + pmet_RN0029R [endoplasmic reticulum] → H2O [endoplasmic reticulum] + NADP+ [endoplasmic reticulum] + 7,12-Dimethylbenz[A]Anthracene-3,4-Diol-1,2-Epoxide [endoplasmic reticulum]
   Genes: CYP2B6

70. Unspecific Monooxygenase (No23)
   2.1786e-05 prot_P24903 [extracellular] + pmet_RN0029R [endoplasmic reticulum] → H2O [endoplasmic reticulum] + NADP+ [endoplasmic reticulum] + 7,12-Dimethylbenz[A]Anthracene-3,4-Diol-1,2-Epoxide [endoplasmic reticulum]
   Genes: CYP2F1

71. Unspecific Monooxygenase (No24)
   2.1786e-05 prot_Q16696 [extracellular] + pmet_RN0029R [endoplasmic reticulum] → H2O [endoplasmic reticulum] + NADP+ [endoplasmic reticulum] + 7,12-Dimethylbenz[A]Anthracene-3,4-Diol-1,2-Epoxide [endoplasmic reticulum]
   Genes: CYP2A13

72. Unspecific Monooxygenase (No25)
   2.1786e-05 prot_P20853 [extracellular] + pmet_RN0029R [endoplasmic reticulum] → H2O [endoplasmic reticulum] + NADP+ [endoplasmic reticulum] + 7,12-Dimethylbenz[A]Anthracene-3,4-Diol-1,2-Epoxide [endoplasmic reticulum]
   Genes: CYP2A7

73. Unspecific Monooxygenase (No26)
   1.177e-05 prot_P11509 [extracellular] + pmet_RN0029R [endoplasmic reticulum] → H2O [endoplasmic reticulum] + NADP+ [endoplasmic reticulum] + 7,12-Dimethylbenz[A]Anthracene-3,4-Diol-1,2-Epoxide [endoplasmic reticulum]
   Genes: CYP2A6

74. Unspecific Monooxygenase (No2)
   2.1786e-05 prot_P10635 [extracellular] + pmet_RN0027R [endoplasmic reticulum] → H2O [endoplasmic reticulum] + NADP+ [endoplasmic reticulum] + 7,12-Dimethylbenz[A]Anthracene-3,4-Oxide [endoplasmic reticulum]
   Genes: CYP2D6

75. Unspecific Monooxygenase (No3)
   2.1786e-05 prot_P20815 [extracellular] + pmet_RN0027R [endoplasmic reticulum] → H2O [endoplasmic reticulum] + NADP+ [endoplasmic reticulum] + 7,12-Dimethylbenz[A]Anthracene-3,4-Oxide [endoplasmic reticulum]
   Genes: CYP3A5

76. Unspecific Monooxygenase (No4)
   2.1786e-05 prot_P33260 [extracellular] + pmet_RN0027R [endoplasmic reticulum] → H2O [endoplasmic reticulum] + NADP+ [endoplasmic reticulum] + 7,12-Dimethylbenz[A]Anthracene-3,4-Oxide [endoplasmic reticulum]
   Genes: CYP2C18

77. Unspecific Monooxygenase (No5)
   1.177e-05 prot_P05181 [extracellular] + pmet_RN0027R [endoplasmic reticulum] → H2O [endoplasmic reticulum] + NADP+ [endoplasmic reticulum] + 7,12-Dimethylbenz[A]Anthracene-3,4-Oxide [endoplasmic reticulum]
   Genes: CYP2E1

78. Unspecific Monooxygenase (No6)
   2.1786e-05 prot_P51589 [extracellular] + pmet_RN0027R [endoplasmic reticulum] → H2O [endoplasmic reticulum] + NADP+ [endoplasmic reticulum] + 7,12-Dimethylbenz[A]Anthracene-3,4-Oxide [endoplasmic reticulum]
   Genes: CYP2J2

79. Unspecific Monooxygenase (No7)
   5.3163e-06 prot_P11511 [extracellular] + pmet_RN0027R [endoplasmic reticulum] → H2O [endoplasmic reticulum] + NADP+ [endoplasmic reticulum] + 7,12-Dimethylbenz[A]Anthracene-3,4-Oxide [endoplasmic reticulum]
   Genes: CYP19A1

80. Unspecific Monooxygenase (No8)
   2.1786e-05 prot_Q16678 [extracellular] + pmet_RN0027R [endoplasmic reticulum] → H2O [endoplasmic reticulum] + NADP+ [endoplasmic reticulum] + 7,12-Dimethylbenz[A]Anthracene-3,4-Oxide [endoplasmic reticulum]
   Genes: CYP1B1

81. Unspecific Monooxygenase (No9)
   1.177e-05 prot_P11712 [extracellular] + pmet_RN0027R [endoplasmic reticulum] → H2O [endoplasmic reticulum] + NADP+ [endoplasmic reticulum] + 7,12-Dimethylbenz[A]Anthracene-3,4-Oxide [endoplasmic reticulum]
   Genes: CYP2C9

Subsystem: Xenobiotics metabolism